Phenylalanine metabolism in Methanothermococcus okinawensis (strain DSM 14208 / JCM 11175 / IH1)
Subsystem of Path2Models BMID000000141815, a genome-scale metabolic model of Methanothermococcus okinawensis (strain DSM 14208 / JCM 11175 / IH1). It holds 4 reactions and 4 genes.
The model assigns no subsystems; reactions are grouped by the KEGG pathway of their KEGG reaction, so a group may be only a fragment of its pathway. Arrows are two-way because the pipeline did not curate directions.

1. L-Phenylalanine:2-oxoglutarate aminotransferase (MNXR32168_i), EC 2.6.1.1, 2.6.1.24, 2.6.1.42, 2.6.1.5, 2.6.1.57, 2.6.1.58, 2.6.1.60, 2.6.1.7, 2.6.1.9
   2-oxoglutarate + L-phenylalanine ⇌ keto-phenylpyruvate + L-glutamate  (intracellular)
   Genes: hisC or METOK_RS04335 or MetaCyc_GHB9_206_MONOMER or MetaCyc_GHB9_879_MONOMER

2. L-phenylalanine:NAD+ oxidoreductase (deaminating) (MNXR7121_i), EC 1.4.1.20, 1.4.1.9
   H2O + NAD(+) + L-phenylalanine ⇌ H(+) + NADH(2-) + NH4(+) + keto-phenylpyruvate  (intracellular)
   Genes: hisC or METOK_RS04335

3. L-Phenylalanine:oxygen oxidoreductase (deaminating) (MNXR10200_i), EC 1.4.3.2
   H2O + dioxygen + L-phenylalanine ⇌ NH4(+) + keto-phenylpyruvate + hydrogen peroxide  (intracellular)
   Genes: hisC or METOK_RS04335

4. L-phenylalanine:pyruvate aminotransferase (MNXR8072_i), EC 2.6.1.58
   pyruvate + L-phenylalanine ⇌ keto-phenylpyruvate + L-alanine zwitterion  (intracellular)
   Genes: hisC or METOK_RS04335

Genes: hisC, METOK_RS04335, MetaCyc_GHB9_206_MONOMER, MetaCyc_GHB9_879_MONOMER